Cardiolipin Biosynthesis CL(22:5(7Z,10Z,13Z,16Z,19Z)/18:1(9Z)/22:5(4Z,7Z,10Z,13Z,16Z)/22:5(7Z,10Z,13Z,16Z,19Z)) (SMP0241575)

Organism: Homo sapiens
Category: Metabolite Pathway / Metabolic

Description:
Cardiolipin (CL) is an important component of the inner mitochondrial membrane where it constitutes about 20% of the total lipid composition. It is essential for the optimal function of numerous enzymes that are involved in mitochondrial energy metabolism (Wikipedia). Cardiolipin biosynthesis occurs mainly in the mitochondria, but there also exists an alternative synthesis route for CDP-diacylglycerol that takes place in the endoplasmic reticulum. This second route may supplement this pathway. All membrane-localized enzymes are coloured dark green in the image. First, dihydroxyacetone phosphate (or glycerone phosphate) from glycolysis is used by the cytosolic enzyme glycerol-3-phosphate dehydrogenase [NAD(+)] to synthesize sn-glycerol 3-phosphate. Second, the mitochondrial outer membrane enzyme glycerol-3-phosphate acyltransferase esterifies an acyl-group to the sn-1 position of sn-glycerol 3-phosphate to form 1-acyl-sn-glycerol 3-phosphate (lysophosphatidic acid or LPA). Third, the enzyme 1-acyl-sn-glycerol-3-phosphate acyltransferase converts LPA into phosphatidic acid (PA or 1,2-diacyl-sn-glycerol 3-phosphate) by esterifying an acyl-group to the sn-2 position of the glycerol backbone. PA is then transferred to the inner mitochondrial membrane to continue cardiolipin synthesis. Fourth, magnesium-dependent phosphatidate cytidylyltransferase catalyzes the conversion of PA into CDP-diacylglycerol. Fifth, CDP-diacylglycerol--glycerol-3-phosphate 3-phosphatidyltransferase synthesizes phosphatidylglycerophosphate (PGP). Sixth, phosphatidylglycerophosphatase and protein-tyrosine phosphatase dephosphorylates PGP to form phosphatidylglycerol (PG). Last, cardiolipin synthase catalyzes the synthesis of cardiolipin by transferring a phosphatidyl group from a second CDP-diacylglycerol to PG. It requires a divalent metal cation cofactor.

Proteins:
Glycerol-3-phosphate dehydrogenase [NAD(+)], cytoplasmic (GPD1, P21695); 1-Acyl-sn-glycerol-3-phosphate acyltransferase epsilon (AGPAT5, Q9NUQ2); Phosphatidate cytidylyltransferase 2 (CDS2, O95674); CDP-diacylglycerol--glycerol-3-phosphate 3-phosphatidyltransferase, mitochondrial (PGS1, Q32NB8); Phosphatidylglycerophosphatase and protein-tyrosine phosphatase 1 (PTPMT1, Q8WUK0); Cardiolipin synthase (CRLS1, Q9UJA2); Glycerol-3-phosphate acyltransferase

Genes in the diagram:
GPAM

Metabolites:
CDP-DG(22:5(4Z,7Z,10Z,13Z,16Z)/22:5(7Z,10Z,13Z,16Z,19Z)); CDP-DG(22:5(7Z,10Z,13Z,16Z,19Z)/18:1(9Z)); Clupanodonoyl-CoA; Coenzyme A; Cytidine monophosphate; Cytidine triphosphate; Dihydroxyacetone phosphate; Glycerol 3-phosphate; Hydrogen Ion; LysoPA(22:5(7Z,10Z,13Z,16Z,19Z)/0:0); NAD; NADH; Oleoyl-CoA; PA(22:5(7Z,10Z,13Z,16Z,19Z)/18:1(9Z)); PG(16:0/16:0); PGP(22:5(7Z,10Z,13Z,16Z,19Z)/18:1(9Z)); Phosphate; Pyrophosphate; Water

Reactions among these elements:
1. Dihydroxyacetone phosphate + NADH => Glycerol 3-phosphate + NAD; catalysed by Glycerol-3-phosphate dehydrogenase [NAD(+)], cytoplasmic (GPD1)
2. Clupanodonoyl-CoA + Glycerol 3-phosphate => Coenzyme A + LysoPA(22:5(7Z,10Z,13Z,16Z,19Z)/0:0); catalysed by Glycerol-3-phosphate acyltransferase (GPAM)
3. LysoPA(22:5(7Z,10Z,13Z,16Z,19Z)/0:0) + Oleoyl-CoA => PA(22:5(7Z,10Z,13Z,16Z,19Z)/18:1(9Z)) + Coenzyme A; catalysed by 1-Acyl-sn-glycerol-3-phosphate acyltransferase epsilon (AGPAT5)
4. Cytidine triphosphate + PA(22:5(7Z,10Z,13Z,16Z,19Z)/18:1(9Z)) => Pyrophosphate + CDP-DG(22:5(7Z,10Z,13Z,16Z,19Z)/18:1(9Z)); catalysed by Phosphatidate cytidylyltransferase 2 (CDS2)
5. CDP-DG(22:5(7Z,10Z,13Z,16Z,19Z)/18:1(9Z)) + Glycerol 3-phosphate => PGP(22:5(7Z,10Z,13Z,16Z,19Z)/18:1(9Z)) + Cytidine monophosphate; catalysed by CDP-diacylglycerol--glycerol-3-phosphate 3-phosphatidyltransferase, mitochondrial (PGS1)

References:
PMID 16678169, PMID 21173190, PMID 22409430, PMID 18238778, PMID 16460752, PMID 24549054, PMID 7772607, PMID 14702039, PMID 17974005